A KEGG organism pathway
Organism: Halomonas sp. SH5A2 (Prokaryotes > Bacteria > other Gammaproteobacteria > Halomonas)
The steps and any description are KEGG's general ones. This genome's genes are matched to them by orthology.

Genes
  cysE (HXW73_03085): serine O-acetyltransferase [K00640; EC 2.3.1.30]

Name of this pathway: Exopolysaccharide biosynthesis - Halomonas sp. SH5A2
KEGG pathway hash00543
Class: Metabolism > Glycan biosynthesis and metabolism

Extracellular polysaccharides or exopolysaccharides (EPS) are diverse macromolecules synthesized by microorganisms and secreted into the surrounding environment. Major parts of biofilms for bacterial communities are formed by exopolysaccharides, such as colonic acid, alginate, Psl polysaccharide, poly-N-acetyl-glucosamine and vibrio polysaccharide. Other examples of EPSs include amylovoran and stewartan in plant-pathogenic bacteria, as well as industrially used xanthan.
